sco_target_model_sco (kaist-sbml/gem): Glycolysis/Gluconeogenesis
Organism: Streptomyces coelicolor A3(2)
21 reactions and 42 genes.

reaction | equation | compartment | EC | gene rule | PMID
enolase | D-Glycerate 2-phosphate <-> Phosphoenolpyruvate + H2O | cytoplasm | 4.2.1.11 | SCO7638 or SCO3096 | -
pyruvate kinase | H+ + ADP + Phosphoenolpyruvate -> ATP + Pyruvate | cytoplasm | 2.7.1.40 | SCO2014 or SCO5423 | -
pyruvate dehydrogenase | NAD+ + CoA + Pyruvate -> Acetyl-CoA + CO2 + NADH | cytoplasm | 1.2.1, 1.2.1.51, 1.2.4.1 | SCO7124 or SCO2183 or SCO2371 or SCO7124 or SCO2183 or SCO2371 or (SCO0884 and SCO3443 and SCO3460 and SCO3815 and SCO3829) or SCO3443 or SCO3460 or SCO2180 or SCO4919 | -
Pyruvate,phosphate dikinase | Phosphate + Pyruvate + ATP -> Phosphoenolpyruvate + Diphosphate + H+ + AMP | cytoplasm | 2.7.9.1 | SCO2494 or SCO0208 | -
D-Fructose 1-phosphate D-glyceraldehyde-3-phosphate-lyase | D-Fructose 1-phosphate <-> D-Glyceraldehyde + Dihydroxyacetone phosphate | cytoplasm | 4.1.2.13 | SCO3649 | -
fructose-bisphosphate aldolase | D-Fructose 1,6-bisphosphate <-> Dihydroxyacetone phosphate + Glyceraldehyde 3-phosphate | cytoplasm | 4.1.2.13 | SCO3649 | -
triose-phosphate isomerase | Dihydroxyacetone phosphate <-> Glyceraldehyde 3-phosphate | cytoplasm | 5.3.1.1 | SCO0578 | -
glyceraldehyde-3-phosphate dehydrogenase | NAD+ + Phosphate + Glyceraldehyde 3-phosphate <-> H+ + NADH + 3-Phospho-D-glyceroyl phosphate | cytoplasm | 1.2.1.12, 1.2.1.59 | SCO1947 or SCO7511 or SCO7040 or SCO1947 or SCO7511 or SCO7040 | -
phosphoglycerate kinase | ATP + 3-Phospho-D-glycerate <-> 3-Phospho-D-glyceroyl phosphate + ADP | cytoplasm | 2.7.2.3 | SCO1946 | -
glucokinase (D-glucose:ATP) | D-Glucose + ATP -> ADP + D-Glucose 6-phosphate + H+ | cytoplasm | 2.7.1.1, 2.7.1.2 | SCO6260 or SCO2126 or SCO1077 | -
glucose-6-phosphate isomerase | D-Glucose 6-phosphate <-> D-Fructose 6-phosphate | cytoplasm | 5.3.1.9 | SCO1942 or SCO6659 | -
phosphofructokinase | ATP + D-Fructose 6-phosphate -> D-Fructose 1,6-bisphosphate + ADP + H+ | cytoplasm | 2.7.1.11 | SCO5426 or SCO2119 or SCO1214 or SCO5426 or SCO2119 or SCO1214 | -
fructose-bisphosphatase | D-Fructose 1,6-bisphosphate + H2O -> D-Fructose 6-phosphate + Phosphate | cytoplasm | 3.1.3.11 | SCO5047 | -
phosphoglycerate mutase | D-Glycerate 2-phosphate <-> 3-Phospho-D-glycerate | cytoplasm | 5.4.2.1, 5.4.2.11, 5.4.2.12 | SCO2576 or SCO6818 | -
1,4-alpha-glucan branching enzyme (glycogen -> bglycogen) | Glycogen -> branching glycogen | cytoplasm | 2.4.1.18 | SCO5440 or SCO7332 | -
glycogen phosphorylase | branching glycogen + Phosphate -> D-Glucose 1-phosphate | cytoplasm | 2.4.1.1 | SCO5444 | -
glucose-1-phosphate adenylyltransferase | ATP + H+ + D-Glucose 1-phosphate -> ADPglucose + Diphosphate | cytoplasm | 2.7.7.27 | SCO0961 | -
glycogen synthase (ADPGlc) | ADPglucose -> ADP + Glycogen + H+ | cytoplasm | 2.4.1.21 | SCO0962 | -
glycogen phosphorylase | Phosphate + Glycogen -> D-Glucose 1-phosphate | cytoplasm | - | SCO5444 | -
glucose-1-phosphate cytidylyltransferase | H+ + D-Glucose 1-phosphate + CTP -> CDP-glucose + Diphosphate | cytoplasm | - | SCO0393 | -
glycogen debranching enzyme (bglycogen -> glycogen) | branching glycogen -> Glycogen | cytoplasm | 2.4.1.18 | SCO5456 or SCO6082 or SCO7338 or SCO5456 or SCO6082 or SCO7338 | -

Genes: SCO7638, SCO3096, SCO3649, SCO5047, SCO1947, SCO7511, SCO7040, SCO5440, SCO7332, SCO5444, SCO0962, SCO5456, SCO6082, SCO7338, SCO0961, SCO0393, SCO6260, SCO2126, SCO1077, SCO7124, SCO2183, SCO2371, SCO0884, SCO3443, SCO3460, SCO3815, SCO3829, SCO2180, SCO4919, SCO5426, SCO2119, SCO1214, SCO1942, SCO6659, SCO1946, SCO2576, SCO6818, SCO2494, SCO0208, SCO2014, SCO5423, SCO0578